Cardiolipin Biosynthesis CL(10:0/16:1(11Z)/23:1(9Z)/23:1(9Z)) (PW005470)

Organism: Saccharomyces cerevisiae S288C
Source: YMDB

Proteins:
Probable 1-acyl-sn-glycerol-3-phosphate acyltransferase (SLC1, YDL052C, P33333); Glycerol-3-phosphate O-acyltransferase 1 (GPT1, YBL011W, P32784); Glycerol-3-phosphate O-acyltransferase 2 (GPT2, YKR067W, P36148); Lysophospholipid acyltransferase (ALE1, YOR175C, Q08548); CDP-diacylglycerol--glycerol-3-phosphate 3-phosphatidyltransferase (PGS1, YCL004W, P25578); Phosphatidate cytidylyltransferase (CDS1, YBR029C, P38221); Cardiolipin synthase (CRD1, YDL142C, Q07560); Lipase 5 (TGL5, YOR081C, Q12043); Lipase 4 (TGL4, YKR089C, P36165); Phosphatidylglycerophosphatase GEP4, mitochondrial (GEP4, YHR100C, P38812); Taz1p (N1NWI7); Cld1p (N1P9W4); Mitochondrial distribution and morphology protein 35 (MDM35, YKL053C-A, O60200); Mitochondrial distribution and morphology protein 10 (MDM10, YAL010C, P18409); Maintenance of mitochondrial morphology protein 1 (MMM1, YLL006W, P41800); Mitochondrial distribution and morphology protein 34 (MDM34, YGL219C, P53083); Phosphatidate cytidylyltransferase, mitochondrial (TAM41, YGR046W, P53230); Protein UPS1, mitochondrial (UPS1, YLR193C, Q05776); Lysophosphatidic acid:oleoyl-CoA acyltransferase 1 (LOA1, YPR139C, Q06508); Mitochondrial distribution and morphology protein 12 (MDM12, YOL009C, Q92328)

Metabolites:
Coenzyme A; Glycerol 3-phosphate; Pyrophosphate; LPA(16:0/0:0); Cytidine triphosphate; Palmityl-CoA; Dihydroxyacetone phosphate; Cytidine monophosphate; NADPH; NADP; hexadec-2-enoyl-CoA; palmitoyl-CoA; hydron; water; phosphate; PA(16:0/16:1(9Z)); CL(10:0/16:1(11Z)/23:1(9Z)/23:1(9Z)); 1-MLCL(0:0/16:0/16:0/16:0); 2-MLCL(16:0/16:0/16:0/0:0); CDP-DG(10:0/16:1(11Z)); CDP-DG(23:1(9Z)/23:1(9Z)); PA(10:0/16:1(11Z)); PGP(16:0/16:0); PG(16:0/16:0); Glycerone phosphate

Reactions of these enzymes among the pathway's metabolites:
1. PA(10:0/16:1(11Z)) + Hydrogen Ion + Cytidine triphosphate => Pyrophosphate + CDP-DG(10:0/16:1(11Z)); enzyme: Phosphatidate cytidylyltransferase (CDS1), Phosphatidate cytidylyltransferase, mitochondrial (TAM41)
2. CDP-DG(10:0/16:1(11Z)) + Glycerol 3-phosphate => PGP(16:0/16:0) + Hydrogen Ion + Cytidine monophosphate; enzyme: CDP-diacylglycerol--glycerol-3-phosphate 3-phosphatidyltransferase (PGS1)
3. PGP(16:0/16:0) + water => phosphate + PG(16:0/16:0); enzyme: Phosphatidylglycerophosphatase GEP4, mitochondrial (GEP4)
4. PG(16:0/16:0) + CDP-DG(23:1(9Z)/23:1(9Z)) => Cytidine monophosphate + Hydrogen Ion + CL(10:0/16:1(11Z)/23:1(9Z)/23:1(9Z)); enzyme: Cardiolipin synthase (CRD1)
5. CL(10:0/16:1(11Z)/23:1(9Z)/23:1(9Z)) => 1-MLCL(0:0/16:0/16:0/16:0); enzyme: Cld1p (N1P9W4)
6. 2-MLCL(16:0/16:0/16:0/0:0) => CL(10:0/16:1(11Z)/23:1(9Z)/23:1(9Z)); enzyme: Taz1p (N1NWI7)